One subsystem of Lactobacillus rhamnosus CASL (Tjmoutinho/Lactobacillus), a genome-scale metabolic model of Lacticaseibacillus rhamnosus CASL: 6 reactions and 4 genes.
The model file names no subsystems; reactions are grouped by the subsystem or pathway that their identifiers have in BiGG, VMH, KEGG or MetaCyc, so a group may be only a fragment of its pathway.

reaction | equation | compartment | EC | gene rule | PMID
D-erythrose 4-phosphate:NAD+ oxidoreductase | H2O + NAD + D-Erythrose4-phosphate => NADH + 2 H+ + 4-Phosphoerythronate | cytosol | 1.2.1.72 | 1078018_._5_._peg_._2215 | -
ATP:pyridoxal 5'-phosphotransferase | ATP + Pyridoxal <=> ADP + Pyridoxal phosphate + H+ | cytosol | 2.7.1.35 | 1078018_._5_._peg_._1138 or 1078018_._5_._peg_._1808 | -
O-Phospho-4-hydroxy-L-threonine phospho-lyase (adding water) | H2O + 4-(Phosphonooxy)-threonine => Phosphate + 4-Hydroxy-L-threonine | cytosol | 4.2.3.1 | 1078018_._5_._peg_._1807 | -
ATP:pyridoxine 5'-phosphotransferase | ATP + Pyridoxol <=> ADP + H+ + Pyridoxine phosphate | cytosol | 2.7.1.-, 2.7.1.35 | 1078018_._5_._peg_._1138 or 1078018_._5_._peg_._1808 | -
ATP:pyridoxal 5'-phosphotransferase | ATP + PM <=> ADP + H+ + Pyridoxamine phosphate | cytosol | 2.7.1.35 | 1078018_._5_._peg_._1138 or 1078018_._5_._peg_._1808 | -
Pyridoxal 5-phosphate synthase | L-Glutamine + Glyceraldehyde3-phosphate + D-Ribulose5-phosphate => 3 H2O + Phosphate + Pyridoxal phosphate + L-Glutamate + H+ | cytosol | - | - | -

Genes: 1078018_._5_._peg_._2215, 1078018_._5_._peg_._1138, 1078018_._5_._peg_._1808, 1078018_._5_._peg_._1807

Subsystem: Vitamin B6 metabolism